Full_Data_Base.xml (MarindeMasLab/THG_The-Human-GEM-protocol): Riboflavin metabolism
Organism: an organism or community that the file does not name
16 reactions and 106 genes.

1. R00548_golgi apparatus (R00548_g), EC 3.1.3.2
   FMN + H2O -> Riboflavin + Orthophosphate  (Golgi apparatus)
   Genes: TPTE2

2. R00548_endoplasmic reticulum (R00548_r), EC 3.1.3.2
   FMN + H2O -> Riboflavin + Orthophosphate  (endoplasmic reticulum)
   Genes: EPM2A or MTMR4 or MTM1 or TPTE2

3. R05707_cytosol (R05707_c), EC 1.5.1.41
   Reduced riboflavin + NADP+ -> Riboflavin + NADPH + H+  (cytosol)
   Genes: BLVRB or BLVRA

4. R00549_cytosol (R00549_c), EC 2.7.1.26
   ATP + Riboflavin -> ADP + FMN + H+  (cytosol)
   Genes: FLAD1 or RFK

5. R00548_cytosol (R00548_c), EC 3.1.3.2
   FMN + H2O -> Riboflavin + Orthophosphate  (cytosol)
   Genes: SSH2 or MTM1 or PTPN11 or DUSP2 or DUSP6 or PTPN21 or PTPN13 or PTPMT1 or EYA4 or ACP2 or PTPRE or DUSP19 or CDC14C or DUSP13 or PTPN12 or PTPRD or PTPRA or CDC14B or PTPN23 or PXYLP1 or DUSP21 or PTPRS or DUSP7 or DUPD1 or ACP4 or PTPN7 or PTPRB or MTMR3 or DUSP28 or TPTE2 or DUSP15 or DUSP8 or DUSP16 or CDC25A or DUSP10 or DUSP18 or EYA1 or CDC14A or PTPRK or PTPN22 or DUSP14 or PTPRC or PTPN1 or TPTE or DUSP3 or EYA3 or ACP5 or PTEN or PTP4A1 or PTPN18 or DUSP1 or SSH1 or PTP4A2 or DUSP26 or PTPRN2 or PTPRF or PTP4A3 or DUSP9 or DUSP12 or CDC25B or ACP6 or PTPN5 or PTPN2 or PTPRZ1 or PPFIA3 or HS or PTPRR or PTPRJ or ACP3 or PTPN4 or PTPRO or DUSP22 or DUSP23 or PTPN3 or DUSP4 or EPM2A or MTMR4 or SSH3 or RFK or PTPN6 or PTPRM or DUSP5 or DNAJC6 or PTPN9 or EYA2 or CDKN3 or CDC25C or PTPRQ or PTPRT or PTPRH or PTPN14 or PTPRG or PTPN20 or ACP1 or PTPRU

6. R00161_cytosol (R00161_c), EC 2.7.7.2
   ATP + FMN + H+ -> Diphosphate + FAD  (cytosol)
   Genes: FLAD1 or RFK

7. R05707_nucleus (R05707_n), EC 1.5.1.41
   Reduced riboflavin + NADP+ -> Riboflavin + NADPH + H+  (nucleus)
   Genes: BLVRB

8. R05707_extracellular (R05707_e), EC 1.5.1.41
   Reduced riboflavin + NADP+ -> Riboflavin + NADPH + H+  (extracellular space)
   Genes: BLVRB

9. R00160_cytosol (R00160_c), EC 3.1.4.1
   FAD + H2O -> AMP + FMN + 2 H+  (cytosol)
   Genes: ENPP3 or NUDT5 or ITPA or TRPM2 or EXO1 or ENPP1 or NUDT9

10. R00160_lysosome (R00160_l), EC 3.1.4.1
   FAD + H2O -> AMP + FMN + 2 H+  (compartment l)
   Genes: ENPP1 or TRPM2

11. R00160_nucleus (R00160_n), EC 3.1.4.1
   FAD + H2O -> AMP + FMN + 2 H+  (nucleus)
   Genes: EXO1 or ITPA or NUDT5 or NUDT9

12. R00548_nucleus (R00548_n), EC 3.1.3.2
   FMN + H2O -> Riboflavin + Orthophosphate  (nucleus)
   Genes: PTPRO or EYA4 or EYA1 or TPTE2 or PTPRE or SSH3 or EYA2 or PTPRS or EYA3 or EPM2A or PTEN or TPTE

13. R00160_mitochondria (R00160_m), EC 3.1.4.1
   FAD + H2O -> AMP + FMN + 2 H+  (mitochondrion)
   Genes: NUDT9

14. R00548_mitochondria (R00548_m), EC 3.1.3.2
   FMN + H2O -> Riboflavin + Orthophosphate  (mitochondrion)
   Genes: EYA2

15. R00160_extracellular (R00160_e), EC 3.1.4.1
   FAD + H2O -> AMP + FMN + 2 H+  (extracellular space)
   Genes: NUDT5 or ENPP1 or NUDT9 or ENPP3

16. R00548_extracellular (R00548_e), EC 3.1.3.2
   FMN + H2O -> Riboflavin + Orthophosphate  (extracellular space)
   Genes: PTPRO or MTMR4 or PTPRA or PTPRF or SSH2 or PTPRS or PTPRD or PTPRR or PTPRG or PTEN or PTPRJ or PTPRC or ACP7